Cardiolipin Biosynthesis CL(a-13:0/15:0/19:0/23:0) (SMP0678723)

Organism: Rattus norvegicus
Category: Metabolite Pathway / Metabolic
Propagated by homology from SMP0232074

Summary:
Cardiolipin (CL) is an important component of the inner mitochondrial membrane where it constitutes about 20% of the total lipid composition. It is essential for the optimal function of numerous enzymes that are involved in mitochondrial energy metabolism (Wikipedia). Cardiolipin biosynthesis occurs mainly in the mitochondria, but there also exists an alternative synthesis route for CDP-diacylglycerol that takes place in the endoplasmic reticulum. This second route may supplement this pathway. All membrane-localized enzymes are coloured dark green in the image. First, dihydroxyacetone phosphate (or glycerone phosphate) from glycolysis is used by the cytosolic enzyme glycerol-3-phosphate dehydrogenase [NAD(+)] to synthesize sn-glycerol 3-phosphate. Second, the mitochondrial outer membrane enzyme glycerol-3-phosphate acyltransferase esterifies an acyl-group to the sn-1 position of sn-glycerol 3-phosphate to form 1-acyl-sn-glycerol 3-phosphate (lysophosphatidic acid or LPA). Third, the enzyme 1-acyl-sn-glycerol-3-phosphate acyltransferase converts LPA into phosphatidic acid (PA or 1,2-diacyl-sn-glycerol 3-phosphate) by esterifying an acyl-group to the sn-2 position of the glycerol backbone. PA is then transferred to the inner mitochondrial membrane to continue cardiolipin synthesis. Fourth, magnesium-dependent phosphatidate cytidylyltransferase catalyzes the conversion of PA into CDP-diacylglycerol. Fifth, CDP-diacylglycerol--glycerol-3-phosphate 3-phosphatidyltransferase synthesizes phosphatidylglycerophosphate (PGP). Sixth, phosphatidylglycerophosphatase and protein-tyrosine phosphatase dephosphorylates PGP to form phosphatidylglycerol (PG). Last, cardiolipin synthase catalyzes the synthesis of cardiolipin by transferring a phosphatidyl group from a second CDP-diacylglycerol to PG. It requires a divalent metal cation cofactor.

References:
PMID 15057822, PMID 22673903, PMID 15489334, PMID 15632090